One subsystem of KBase model GCF_001007935.1, a genome-scale metabolic model of Nitrosomonas communis: 8 reactions and 6 genes.
The model file names no subsystems; reactions are grouped by the subsystem or pathway that their identifiers have in BiGG, VMH, KEGG or MetaCyc, so a group may be only a fragment of its pathway.

- NADP + 5-Methyltetrahydrofolate <-> NADPH + H+ + 5-10-Methylenetetrahydrofolate in the cytosol. 5-methyltetrahydrofolate:NADP+ oxidoreductase (EC 1.5.1.20), encoded by AAW31_RS05745.
- NADP + 5-10-Methylenetetrahydrofolate <-> NADPH + 5-10-Methenyltetrahydrofolate in the cytosol. 5,10-methylenetetrahydrofolate:NADP+ oxidoreductase (EC 1.5.1.5), encoded by AAW31_RS15030.
- H2O + 5-10-Methenyltetrahydrofolate <-> H+ + 10-Formyltetrahydrofolate in the cytosol. 5,10-Methenyltetrahydrofolate 5-hydrolase(decyclizing) (EC 3.5.4.9), encoded by AAW31_RS12975 or AAW31_RS15030.
- ATP + Formate + Tetrahydrofolate <-> ADP + Phosphate + 10-Formyltetrahydrofolate in the cytosol. Formate:tetrahydrofolate ligase (ADP-forming) (EC 6.3.4.3), encoded by AAW31_RS12975.
- NAD + 5-Methyltetrahydrofolate <-> NADH + H+ + 5-10-Methylenetetrahydrofolate in the cytosol. 5-methyltetrahydrofolate:NAD+ oxidoreductase (EC 1.5.1.20), encoded by AAW31_RS05745.
- ATP + 5-Formyltetrahydrofolate -> ADP + Phosphate + 5-10-Methenyltetrahydrofolate in the cytosol. 5-Formyltetrahydrofolate cyclo-ligase (ADP-forming) (EC 6.3.3.2), encoded by AAW31_RS08735.
- NADP + Tetrahydrofolate <-> NADPH + H+ + Dihydrofolate in the cytosol. 5,6,7,8-Tetrahydrofolate:NADP+ oxidoreductase (EC 1.5.1.3), encoded by AAW31_RS03745 or AAW31_RS00765.
- NADP + Dihydrofolate <-> NADPH + H+ + Folate in the cytosol. Dihydrofolate:NADP+ oxidoreductase (EC 1.5.1.3), encoded by AAW31_RS03745 or AAW31_RS00765.

Subsystem: One carbon pool by folate